One subsystem of Oscillatoria-nigro-viridis (paromita98/RECONSTRUCTION-OF-GENOME-SCALE-METABOLIC-MODEL), a genome-scale metabolic model of an organism or community that the file does not name: 5 reactions and 1 gene.

1. carotenoid beta-end group lyase (decyclizing), EC 5.5.1.19
   Lycopene → gamma-Carotene  (cytosol)
   Genes: NC_019729_1_6836892_6838985
   KEGG R05341; MetaNetX MNXR101031

2. carotenoid beta-end group lyase (decyclizing), EC 5.5.1.19
   gamma-Carotene → beta-Carotene  (cytosol)
   Genes: NC_019729_1_6836892_6838985
   KEGG R03824; MetaNetX MNXR100063

3. carotenoid beta-end group lyase (decyclizing), EC 5.5.1.19
   delta-Carotene → alpha-Carotene  (cytosol)
   Genes: NC_019729_1_6836892_6838985
   KEGG R06962; MetaNetX MNXR101028

4. carotenoid beta-end group lyase (decyclizing), EC 5.5.1.19
   Neurosporene → beta-Zeacarotene  (cytosol)
   Genes: NC_019729_1_6836892_6838985
   KEGG R04801; MetaNetX MNXR109126

5. carotenoid beta-end group lyase (decyclizing), EC 5.5.1.19
   beta-Zeacarotene → 7,8-Dihydro-beta-carotene  (cytosol)
   Genes: NC_019729_1_6836892_6838985
   KEGG R07856; MetaNetX MNXR111439

Subsystem: okenone biosynthesis